C5-branched dibasic acid metabolism in Homo sapiens
Subsystem of HS_578T (SysBioChalmers/EnzymeConstrained_humanModels), a genome-scale metabolic model of Homo sapiens. It holds 4 reactions and 3 genes.

1. HMR_8662, EC 6.2.1.5
   CoA + GTP + itaconate ⇌ GDP + itaconyl-CoA + Pi  (mitochondria)
   Genes: (SUCLG1 and SUCLG2) or (SUCLA2 and SUCLG1)

2. HMR_8663, EC 6.2.1.5
   ADP + itaconyl-CoA + Pi ⇌ ATP + CoA + itaconate  (mitochondria)
   Genes: (SUCLG1 and SUCLG2) or (SUCLA2 and SUCLG1)

3. HMR_8667, EC 6.2.1.5
   ADP + mesaconyl-CoA + Pi ⇌ ATP + CoA + mesaconate  (mitochondria)
   Genes: (SUCLG1 and SUCLG2) or (SUCLA2 and SUCLG1)

4. HMR_8668, EC 6.2.1.5
   CoA + GTP + mesaconate ⇌ GDP + mesaconyl-CoA + Pi  (mitochondria)
   Genes: (SUCLG1 and SUCLG2) or (SUCLA2 and SUCLG1)

Genes: SUCLG1, SUCLG2, SUCLA2